Pathway: Biotin metabolism - Chryseobacterium sp. POL2
KEGG pathway chrp00780
Organism: Chryseobacterium sp. POL2 (Prokaryotes > Bacteria > Bacteroidota > Chryseobacterium)
The steps and any description are KEGG's general ones. This genome's genes are matched to them by orthology.
Only part of this genome's gene assignments is listed here.
Class: Metabolism > Metabolism of cofactors and vitamins

[Reactions]
  Malonyl-[acp] methyl ester => 3-Ketoglutaryl-[acp] methyl ester. Malonyl-[acp] methyl ester + Malonyl-[acyl-carrier protein] <=> 3-Ketoglutaryl-[acp] methyl ester + CO2 + Acyl-carrier protein (R10115, EC 2.3.1.179). Catalysed by 3-oxoacyl-[acyl-carrier-protein] synthase II: fabF (G6R40_06995).
  3-Ketoglutaryl-[acp] methyl ester => 3-Hydroxyglutaryl-[acp] methyl ester. 3-Ketoglutaryl-[acp] methyl ester + NADPH + H+ <=> 3-Hydroxyglutaryl-[acp] methyl ester + NADP+ (R10116, EC 1.1.1.100). Catalysed by 3-oxoacyl-[acyl-carrier protein] reductase: fabG (G6R40_10340).
  Glutaryl-[acp] methyl ester => 3-Ketopimeloyl-[acp] methyl ester. Glutaryl-[acp] methyl ester + Malonyl-[acyl-carrier protein] <=> 3-Ketopimeloyl-[acp] methyl ester + CO2 + Acyl-carrier protein (R10119, EC 2.3.1.179). Catalysed by 3-oxoacyl-[acyl-carrier-protein] synthase II: fabF.
  3-Ketopimeloyl-[acp] methyl ester => 3-Hydroxypimeloyl-[acp] methyl ester. 3-Ketopimeloyl-[acp] methyl ester + NADPH + H+ <=> 3-Hydroxypimeloyl-[acp] methyl ester + NADP+ (R10120, EC 1.1.1.100). Catalysed by 3-oxoacyl-[acyl-carrier protein] reductase: fabG.
